Purine and Pyrimidine Biosynthesis in an organism or community that the file does not name
Subsystem of SRR9274767.asm1 (Gibbons-Lab/2021_microbiome_course_data), a genome-scale metabolic model of an organism or community that the file does not name. It holds 28 reactions and 28 genes.
The model file names no subsystems; reactions are grouped by the subsystem or pathway that their identifiers have in BiGG, VMH, KEGG or MetaCyc, so a group may be only a fragment of its pathway.

- L-Aspartate + GTP + IMP -> N6-(1,2-Dicarboxyethyl)-AMP + GDP + 2 H+ + Phosphate in the cytosol. Adenylosuccinate synthase (EC 6.3.4.4), encoded by k141_1709_3. Rhea 15753, 15754; KEGG R01135; MetaNetX MNXR95495.
- N6-(1,2-Dicarboxyethyl)-AMP <-> AMP + Fumarate in the cytosol. Adenylsuccinate lyase (EC 4.3.2.2), encoded by k141_811_5. Rhea 16853, 16854; KEGG R01083; MetaNetX MNXR95493.
- (S)-2-[5-Amino-1-(5-phospho-D-ribosyl)imidazole-4-carboxamido]succinate <-> 5-Amino-1-(5-Phospho-D-ribosyl)imidazole-4-carboxamide + Fumarate in the cytosol. Adenylosuccinate lyase (EC 4.3.2.2), encoded by k141_811_5. Rhea 23920, 23921; KEGG R04559; MetaNetX MNXR108966.
- 10-Formyltetrahydrofolate + 5-Amino-1-(5-Phospho-D-ribosyl)imidazole-4-carboxamide <-> 5-Formamido-1-(5-phospho-D-ribosyl)imidazole-4-carboxamide + 5,6,7,8-Tetrahydrofolate in the cytosol. Phosphoribosylaminoimidazolecarboxamide formyltransferase (EC 2.1.2.3), encoded by k141_1326_5 or k141_441_1. Rhea 22192, 22193; KEGG R04560; MetaNetX MNXR95639.
- H2O + IMP <-> 5-Formamido-1-(5-phospho-D-ribosyl)imidazole-4-carboxamide in the cytosol. IMP cyclohydrolase (EC 2.1.2.3, 3.5.4.10), encoded by k141_1326_5 or k141_441_1. Rhea 18445, 18446; KEGG R01127; MetaNetX MNXR100783.
- 10-Formyltetrahydrofolate + N1-(5-Phospho-D-ribosyl)glycinamide <-> N2-Formyl-N1-(5-phospho-D-ribosyl)glycinamide + H+ + 5,6,7,8-Tetrahydrofolate in the cytosol. Phosphoribosylglycinamide formyltransferase (EC 2.1.2.2), encoded by k141_30_6 or k141_3160_12. Rhea 15053, 15054; KEGG R04325; MetaNetX MNXR99623.
- ATP + N2-Formyl-N1-(5-phospho-D-ribosyl)glycinamide + L-Glutamine + H2O -> ADP + 2-(Formamido)-N1-(5-phospho-D-ribosyl)acetamidine + L-Glutamate + 2 H+ + Phosphate in the cytosol. Phosphoribosylformylglycinamidine synthase (EC 6.3.5.3), encoded by k141_1576_1. Rhea 17129, 17130; MetaNetX MNXR138721.
- ATP + 2-(Formamido)-N1-(5-phospho-D-ribosyl)acetamidine -> ADP + 5-amino-1-(5-phospho-D-ribosyl)imidazole + H+ + Phosphate in the cytosol. Phosphoribosylaminoimidazole synthase (EC 6.3.3.1), encoded by k141_30_6. Rhea 23032, 23033; MetaNetX MNXR138720.
- 5-amino-1-(5-phospho-D-ribosyl)imidazole + ATP + Bicarbonate -> 5-phosphoribosyl-5-carboxyaminoimidazole + ADP + H+ + Phosphate in the cytosol. Phosphoribosylaminoimidazole carboxylase (EC 6.3.4.18), encoded by k141_2373_2 or k141_3160_12. Rhea 19317, 19318; MetaNetX MNXR95644.
- 5-amino-1-(5-phospho-D-ribosyl)imidazole-4-carboxylate <-> 5-phosphoribosyl-5-carboxyaminoimidazole in the cytosol. Phosphoribosylaminoimidazole carboxylase (mutase rxn) (EC 5.4.99.18), encoded by k141_2373_2. Rhea 13193, 13194; KEGG R07405; MetaNetX MNXR95645.
- (S)-Dihydroorotate + Fumarate -> Orotate + Succinate in the cytosol. Fumarate dependent DHORD (EC 1.3.98.1), encoded by k141_1530_1 or k141_2649_1. Rhea 30059, 30060; KEGG R01867; MetaNetX MNXR97425.
- Orotidine 5'-phosphate + Diphosphate <-> Orotate + 5-Phospho-alpha-D-ribose 1-diphosphate in the cytosol. Orotate phosphoribosyltransferase (EC 2.4.2.10), encoded by k141_1105_4. Rhea 10380, 10381; KEGG R01870; MetaNetX MNXR102231.
- L-Glutamine + H2O + 5-Phospho-alpha-D-ribose 1-diphosphate -> L-Glutamate + Diphosphate + 5-Phospho-beta-D-ribosylamine in the cytosol. Glutamine phosphoribosyldiphosphate amidotransferase (EC 2.4.2.14), encoded by k141_1358_2 or k141_3237_1. Rhea 14905, 14906; KEGG R01072; MetaNetX MNXR100287.
- ATP + Glycine + 5-Phospho-beta-D-ribosylamine <-> ADP + N1-(5-Phospho-D-ribosyl)glycinamide + H+ + Phosphate in the cytosol. Phosphoribosylglycinamide synthase (EC 6.3.4.13), encoded by k141_30_6. KEGG R04144; MetaNetX MNXR103139.
- ATP + Formate + N1-(5-Phospho-D-ribosyl)glycinamide -> ADP + N2-Formyl-N1-(5-phospho-D-ribosyl)glycinamide + H+ + Phosphate in the cytosol. GAR transformylase-T (EC 2.1.2.-), encoded by k141_3160_12. Rhea 24829, 24830; KEGG R06974; MetaNetX MNXR100042.
- L-Aspartate + Carbamoyl phosphate -> N-Carbamoyl-L-aspartate + H+ + Phosphate in the cytosol. Aspartate carbamoyltransferase (EC 2.1.3.2), encoded by k141_322_1 or k141_811_2. Rhea 20013, 20014; KEGG R01397; MetaNetX MNXR96080.
- (S)-Dihydroorotate + H2O <-> N-Carbamoyl-L-aspartate + H+ in the cytosol. Dihydroorotase (EC 3.5.2.3), encoded by k141_1074_1 or k141_2980_1 or k141_3014_1 or k141_811_2. Rhea 24296, 24297; KEGG R01993; MetaNetX MNXR97428.
- ATP + L-Glutamine + H2O + UTP -> ADP + CTP + L-Glutamate + 2 H+ + Phosphate in the cytosol. CTP synthase (glutamine) (EC 6.3.4.2), encoded by k141_1630_1. Rhea 26426, 26427; KEGG R00573; MetaNetX MNXR96945.
- (S)-Dihydroorotate + Ubiquinone-8 -> Orotate + Ubiquinol-8 in the cytosol. Dihydoorotic acid dehydrogenase (quinone8), encoded by k141_1530_2 or (k141_1530_1 and k141_1530_2). Rhea 28687, 28688; MetaNetX MNXR97418.
- (S)-Dihydroorotate + Menaquinone 8 -> Menaquinol 8 + Orotate in the cytosol. Dihydroorotic acid (menaquinone-8), encoded by k141_1530_1 and k141_1530_2. Rhea 29199, 29200; MetaNetX MNXR97421.
- (S)-Dihydroorotate + O2 -> Hydrogen peroxide + Orotate in the cytosol. Dihydoorotic acid dehydrogenase  irreversible (EC 1.3.99.11), encoded by k141_1530_1 or (k141_1530_1 and k141_1530_2). Rhea 15441, 15442; MetaNetX MNXR97426.
- H2O + IMP + NAD+ -> H+ + NADH + Xanthosine 5'-phosphate in the cytosol. IMP dehydrogenase (EC 1.1.1.205), encoded by k141_2548_1. Rhea 11708, 11709; KEGG R01130; MetaNetX MNXR100830.
- ATP + Ammonium + Xanthosine 5'-phosphate -> AMP + GMP + 2 H+ + Diphosphate in the cytosol. GMP synthase (EC 6.3.5.2), encoded by k141_2055_1. Rhea 18301, 18302; KEGG R01230; MetaNetX MNXR100383.
- DATP + GMP <-> DADP + GDP in the cytosol. Guanylate kinase  GMPdATP (EC 2.7.4.8), encoded by k141_1470_4. MetaNetX MNXR100145.
- ATP + L-Glutamine + H2O + Xanthosine 5'-phosphate -> AMP + L-Glutamate + GMP + 2 H+ + Diphosphate in the cytosol. GMP synthase (EC 6.3.5.2), encoded by k141_2055_1. Rhea 11680, 11681; KEGG R01231; MetaNetX MNXR100384.
- H+ + Orotidine 5'-phosphate -> CO2 + UMP in the cytosol. Orotidine-5'-phosphate decarboxylase (EC 4.1.1.23), encoded by k141_765_6. Rhea 11596, 11597; KEGG R00965; MetaNetX MNXR102190.
- 5-amino-1-(5-phospho-D-ribosyl)imidazole-4-carboxylate + L-Aspartate + ATP -> (S)-2-[5-Amino-1-(5-phospho-D-ribosyl)imidazole-4-carboxamido]succinate + ADP + H+ + Phosphate in the cytosol. Phosphoribosylaminoimidazolesuccinocarboxamide synthase (EC 6.3.2.6), encoded by k141_765_16. Rhea 22628, 22629; KEGG R04591; MetaNetX MNXR108987.
- Alpha-D-Ribose 5-phosphate + Uracil <-> H2O + Pseudouridine 5 phosphate in the cytosol. YUMP synthetase, encoded by k141_859_5 or (k141_1220_4 and k141_811_6). MetaNetX MNXR103310.

Genes: k141_811_5, k141_1709_3, k141_1326_5, k141_441_1, k141_2373_2, k141_3160_12, k141_322_1, k141_811_2, k141_1630_1, k141_1530_2, k141_1530_1, k141_2649_1, k141_1074_1, k141_2980_1, k141_3014_1, k141_30_6, k141_1470_4, k141_1358_2, k141_3237_1, k141_2055_1, k141_2548_1, k141_765_6, k141_1105_4, k141_765_16, k141_1576_1, k141_859_5, k141_1220_4, k141_811_6